D-Glutamine and D-glutamate metabolism in Lactobacillus acetotolerans
Subsystem of Lactobacillus acetotolerans strain UBA5427 (Tjmoutinho/Lactobacillus), a genome-scale metabolic model of Lactobacillus acetotolerans. It holds 3 reactions and 2 genes.
The model file names no subsystems; reactions are grouped by the subsystem or pathway that their identifiers have in BiGG, VMH, KEGG or MetaCyc, so a group may be only a fragment of its pathway.

- L-Glutamate <=> D-Glutamate in the cytosol. glutamate racemase (EC 5.1.1.3), encoded by 1600_._25_._peg_._1330.
- ATP + D-Glutamate + UDP-N-acetylmuramoyl-L-alanine => ADP + Phosphate + H+ + UDP-N-acetylmuramoyl-L-alanyl-D-glutamate in the cytosol. UDP-N-acetylmuramoyl-L-alanine:D-glutamate ligase(ADP-forming) (EC 6.3.2.9), encoded by 1600_._25_._peg_._62.
- ATP + L-Alanine + UDP-MurNAc => ADP + Phosphate + H+ + UDP-N-acetylmuramoyl-L-alanine in the cytosol. UDP-N-acetylmuramate:L-alanine ligase (ADP-forming) (EC 6.3.2.8), no gene assigned.